Pathway: Pyrimidine metabolism - Leptolyngbya sp. BL0902
KEGG pathway lepb00240
Organism: Leptolyngbya sp. BL0902 (Prokaryotes > Bacteria > Cyanobacteriota > Leptolyngbya)
Genes are placed on KEGG's reference pathway by orthology. The organism may not use every step.
Only part of this genome's gene assignments is listed here.
Class: Metabolism > Nucleotide metabolism

[Reactions]
* L-Glutamine => Carbamoyl phosphate. 2 ATP + L-Glutamine + HCO3- + H2O <=> 2 ADP + Orthophosphate + L-Glutamate + Carbamoyl phosphate (R00575, EC 6.3.5.5). Catalysed by carbamoyl-phosphate synthase large subunit: GFS31_18110.
* dTMP => dTDP. ATP + dTMP <=> ADP + dTDP (R02094, EC 2.7.4.9). Catalysed by dTMP kinase: GFS31_35880.
* 3-Oxopropanoate => 3-Hydroxypropanoate. 3-Hydroxypropanoate + NADP+ <=> 3-Oxopropanoate + NADPH + H+ (R09289, EC 1.1.1.-). Catalysed by 3-hydroxy acid dehydrogenase / malonic semialdehyde reductase: GFS31_26040.
* UTP => CTP. ATP + UTP + Ammonia <=> ADP + Orthophosphate + CTP (R00571, EC 6.3.4.2). Catalysed by CTP synthase: GFS31_18780.
* UTP => CTP. ATP + UTP + L-Glutamine + H2O <=> ADP + Orthophosphate + CTP + L-Glutamate (R00573, EC 6.3.4.2). Catalysed by CTP synthase: GFS31_18780.
* dUMP => dUDP. ATP + dUMP <=> ADP + dUDP (R02098, EC 2.7.4.9). Catalysed by dTMP kinase: GFS31_35880.
* Cytosine => Uracil. Cytosine + H2O <=> Uracil + Ammonia (R00974, EC 3.5.4.1). Catalysed by cytosine/creatinine deaminase: GFS31_25070.
* CMP <=> CDP. ATP + CMP <=> ADP + CDP (R00512, EC 2.7.4.25). Catalysed by pantoate ligase / CMP/dCMP kinase: GFS31_25920.
* dCMP <=> dCDP. ATP + dCMP <=> ADP + dCDP (R01665, EC 2.7.4.25). Catalysed by pantoate ligase / CMP/dCMP kinase: GFS31_25920.
* dCTP => dUTP. dCTP + H2O <=> dUTP + Ammonia (R02325, EC 3.5.4.13). Catalysed by dCTP deaminase: GFS31_26970.
* 5-Methylcytosine => Thymine. 5-Methylcytosine + H2O <=> Thymine + Ammonia (R01411, EC 3.5.4.1). Catalysed by cytosine/creatinine deaminase: GFS31_25070.
